AGORA2 Bacillus cereus BAG3O 2: Phenylalanine metabolism
Organism: Bacillus cereus BAG3O 2
17 reactions and 35 genes.

- D-Erythrose 4-phosphate + H2O + Phosphoenolpyruvate -> 2-Dehydro-3-deoxy-D-arabino-heptonate 7-phosphate + phosphate in the cytosol. 3-deoxy-D-arabino-heptulosonate 7-phosphate synthetase (EC 4.1.2.15), encoded by (IE1_RS04385 or IE1_RS13250) and unknown genes. MetaNetX MNXR1486.
- 2-Dehydro-3-deoxy-D-arabino-heptonate 7-phosphate -> 3-Dehydroquinate + phosphate in the cytosol. 3-dehydroquinate synthase (EC 4.2.3.4), encoded by WP_000526812.1 or IE1_RS20275. MetaNetX MNXR1594.
- 3-Dehydroquinate -> 3-Dehydroshikimate + H2O in the cytosol. 3-dehydroquinate dehydratase, irreversible (EC 4.2.1.10), encoded by IE1_RS06750 or WP_000735147.1. MetaNetX MNXR55233.
- 3-Dehydroshikimate -> Protocatechuate + H2O in the cytosol. 3-Dehydroshikimate hydro-lyase (EC 4.2.1.118), encoded by WP_000877670.1. MetaNetX MNXR68718.
- 3-Dehydroshikimate + H+ + NADPH <-> NADP+ + Shikimate in the cytosol. shikimate dehydrogenase (EC 1.1.1.25), encoded by IE1_RS06095 or WP_000812076.1. MetaNetX MNXR55917.
- ATP + Shikimate -> ADP + H+ + Shikimate 5-phosphate in the cytosol. shikimate kinase (EC 2.7.1.71), encoded by 1053182.3.1295_1.peg. MetaNetX MNXR4842.
- Phosphoenolpyruvate + Shikimate 5-phosphate <-> 5-O-(1-Carboxyvinyl)-3-phosphoshikimate + phosphate in the cytosol. 3-phosphoshikimate 1-carboxyvinyltransferase (EC 2.5.1.19), encoded by 1053182.3.2649_6.peg. MetaNetX MNXR4464.
- 5-O-(1-Carboxyvinyl)-3-phosphoshikimate -> chorismate + phosphate in the cytosol. chorismate synthase (EC 4.2.3.5), encoded by 1053182.3.2646_9.peg or 1053182.3.4081_9.peg. MetaNetX MNXR1160.
- chorismate -> Prephenate in the cytosol. chorismate mutase (EC 5.4.99.5), encoded by 1053182.3.2645_10.peg or 1053182.3.854_10.peg. MetaNetX MNXR1159.
- L-Arogenate + Oxaloacetate <-> L-aspartate + Prephenate in the cytosol. L-arogenate:2-oxoglutarate aminotransferase (EC 2.6.1.57), encoded by 1053182.3.1774_21.peg or 1053182.3.2544_21.peg or 1053182.3.2647_17_20.peg or 1053182.3.2647_17_20.peg or 1053182.3.2857_21.peg or 1053182.3.2923_21.peg or 1053182.3.3044_21.peg or 1053182.3.3067_21.peg or 1053182.3.3680_21.peg or 1053182.3.4052_16_21.peg or 1053182.3.4052_16_21.peg or 1053182.3.4079_17_20.peg or 1053182.3.4079_17_20.peg. MetaNetX MNXR8691.
- H+ + Prephenate -> CO2 + H2O + keto-phenylpyruvate in the cytosol. prephenate dehydratase (EC 4.2.1.51), encoded by 1053182.3.1096_13.peg. MetaNetX MNXR4404.
- 2-Oxoglutarate + D-Phenylalanine <-> D-Glutamate + keto-phenylpyruvate in the cytosol. D-Phenylalanine:2-oxoglutarate aminotransferase, encoded by WP_000648387.1 or WP_000312925.1.
- 2-Oxoglutarate + L-phenylalanine <-> L-glutamate + keto-phenylpyruvate in the cytosol. Phenylalanine Transaminase (EC 2.6.1.1, 2.6.1.42, 2.6.1.5, 2.6.1.57, 2.6.1.58, 2.6.1.9), encoded by 1053182.3.1774_21.peg or 1053182.3.2544_21.peg or 1053182.3.2647_17_20.peg or 1053182.3.2647_17_20.peg or 1053182.3.2857_21.peg or 1053182.3.2923_21.peg or 1053182.3.3044_21.peg or 1053182.3.3067_21.peg or 1053182.3.3680_21.peg or 1053182.3.4052_16_21.peg or 1053182.3.4052_16_21.peg or 1053182.3.4079_17_20.peg or 1053182.3.4079_17_20.peg. Rhea 25155; KEGG R00694; MetaNetX MNXR102631.
- O2 + keto-phenylpyruvate -> 2-Hydroxyphenylacetate + CO2 in the cytosol. Phenylpyruvate:Oxygen Oxidoreductase (Hydroxylating, Decarboxylating) (EC 1.13.11.27), encoded by (WP_000810922.1 or IE1_RS26480) or (IE1_RS26480 or WP_000810922.1). Rhea 31110; KEGG R01372; MetaNetX MNXR103126.
- 2 L-dopa <-> 2 3-(4-hydroxyphenyl)pyruvate + 2 Ammonium in the cytosol. 3,4-dihydroxy-L-phenylalanine:oxygen oxidoreductase (deaminating), encoded by WP_000495285.1.
- N-methyltyraminium + S-Adenosyl-L-methionine -> Hordenine + S-Adenosyl-L-homocysteine + H+ in the cytosol. HMR_6802 (EC 2.1.1.-), encoded by IE1_RS21765 or WP_000444386.1. KEGG R03943.
- L-phenylalanine <-> trans-Cinnamate + Ammonium in the cytosol. L-Phenylalanine ammonia-lyase, encoded by IE1_RS09495 or WP_000631875.1.

Genes: 1053182.3.2645_10.peg, 1053182.3.854_10.peg, 1053182.3.2646_9.peg, 1053182.3.4081_9.peg, IE1_RS04385, IE1_RS13250, WP_000495285.1, WP_000526812.1, IE1_RS20275, IE1_RS06750, WP_000735147.1, WP_000877670.1, IE1_RS21765, WP_000444386.1, 1053182.3.1774_21.peg, 1053182.3.2544_21.peg, 1053182.3.2647_17_20.peg, 1053182.3.2857_21.peg, 1053182.3.2923_21.peg, 1053182.3.3044_21.peg, 1053182.3.3067_21.peg, 1053182.3.3680_21.peg, 1053182.3.4052_16_21.peg, 1053182.3.4079_17_20.peg, WP_000648387.1, WP_000312925.1, 1053182.3.1096_13.peg, WP_000810922.1, IE1_RS26480, 1053182.3.2649_6.peg, IE1_RS09495, WP_000631875.1, IE1_RS06095, WP_000812076.1, 1053182.3.1295_1.peg